Glycerophospholipid metabolism in an organism or community that the file does not name (part 1 of 2)
Subsystem of NT5074 (franciscozorrilla/melanie_screen_GEMs), a genome-scale metabolic model of an organism or community that the file does not name. It holds 188 reactions and 11 genes.
The model file names no subsystems; reactions are grouped by the subsystem or pathway that their identifiers have in BiGG, VMH, KEGG or MetaCyc, so a group may be only a fragment of its pathway.

1. Acyl-(acyl carrier protein):phosphate acyltransferase (C12:0)
   Dodecanoyl-ACP (n-C12:0ACP) + H+ + Phosphate => Acyl carrier protein + Dodecanoly-phosphate (n-C12:0)  (cytosol)
   Genes: NZ_CP050956_1_1314

2. Acyl-phosphate:glycerol-3-phosphate acyltransferase (C12:0)
   Dodecanoly-phosphate (n-C12:0) + Glycerol 3-phosphate => 1-dodecanoyl-sn-glycerol 3-phosphate + H+ + Phosphate  (cytosol)

3. 1-tetradecanoyl-sn-glycerol 3-phosphate O-acyltransferase (n-C12:0), EC 2.3.1.51
   1-dodecanoyl-sn-glycerol 3-phosphate + Dodecanoyl-ACP (n-C12:0ACP) => Acyl carrier protein + 1,2-didodecanoyl-sn-glycerol 3-phosphate  (cytosol)
   Genes: NZ_CP050956_1_795

4. CDP-diacylglycerol synthetase (n-C12:0), EC 2.7.7.41
   CTP + H+ + 1,2-didodecanoyl-sn-glycerol 3-phosphate => CDP-1,2-didodecanoylglycerol + Diphosphate  (cytosol)
   Genes: NZ_CP050956_1_2995

5. Phosphatidylglycerol synthase (n-C12:0), EC 2.7.8.5
   CDP-1,2-didodecanoylglycerol + Glycerol 3-phosphate => CMP + H+ + Phosphatidylglycerophosphate (didodecanoyl, n-C12:0)  (cytosol)

6. Phosphatidylglycerol phosphate phosphatase (n-C14:0), EC 3.1.3.27
   H2O + Phosphatidylglycerophosphate (didodecanoyl, n-C12:0) => Phosphatidylglycerol (didodecanoyl, n-C12:0) + Phosphate  (cytosol)

7. Phosphatidylserine syntase (n-C12:0), EC 2.7.8.8
   CDP-1,2-didodecanoylglycerol + L-Serine => CMP + H+ + Phosphatidylserine (didodecanoyl, n-C12:0)  (cytosol)
   Genes: NZ_CP050956_1_1037

8. Phosphatidylserine decarboxylase (n-C12:0), EC 4.1.1.65
   H+ + Phosphatidylserine (didodecanoyl, n-C12:0) => CO2 + Phosphatidylethanolamine (didodecanoyl, n-C12:0)  (cytosol)
   Genes: NZ_CP050956_1_1038

9. Acylphosphatase (C12:0)
   Dodecanoly-phosphate (n-C12:0) + H2O => Dodecanoate (n-C12:0) + 2 H+ + Phosphate  (cytosol)

10. 2-acyl-glycerophospho-ethanolamine acyltransferase (n-C12:0)
   2-Acyl-sn-glycero-3-phosphoethanolamine (n-C12:0) + ATP + Dodecanoate (n-C12:0) => AMP + Phosphatidylethanolamine (didodecanoyl, n-C12:0) + Diphosphate  (cytosol)
   Genes: NZ_CP050956_1_4192

11. 2-acyl-glycerophospho-glycerol acyltransferase (n-C12:0)
   2-Acyl-sn-glycero-3-phosphoglycerol (n-C12:0) + ATP + Dodecanoate (n-C12:0) => AMP + Phosphatidylglycerol (didodecanoyl, n-C12:0) + Diphosphate  (cytosol)
   Genes: NZ_CP050956_1_4192

12. Acyl-(acyl carrier protein):phosphate acyltransferase (C14:0)
   H+ + Myristoyl-ACP (n-C14:0ACP) + Phosphate => Acyl carrier protein + Tetradecanoyl-phosphate (n-C14:0)  (cytosol)
   Genes: NZ_CP050956_1_1314

13. Acyl-phosphate:glycerol-3-phosphate acyltransferase (C14:0)
   Glycerol 3-phosphate + Tetradecanoyl-phosphate (n-C14:0) => 1-tetradecanoyl-sn-glycerol 3-phosphate + H+ + Phosphate  (cytosol)

14. 1-tetradecanoyl-sn-glycerol 3-phosphate O-acyltransferase (n-C14:0), EC 2.3.1.51
   1-tetradecanoyl-sn-glycerol 3-phosphate + Myristoyl-ACP (n-C14:0ACP) => Acyl carrier protein + 1,2-ditetradecanoyl-sn-glycerol 3-phosphate  (cytosol)
   Genes: NZ_CP050956_1_795

15. CDP-diacylglycerol synthetase (n-C14:0), EC 2.7.7.41
   CTP + H+ + 1,2-ditetradecanoyl-sn-glycerol 3-phosphate => CDP-1,2-ditetradecanoylglycerol + Diphosphate  (cytosol)
   Genes: NZ_CP050956_1_2995

16. Phosphatidylglycerol synthase (n-C14:0)
   CDP-1,2-ditetradecanoylglycerol + Glycerol 3-phosphate => CMP + H+ + Phosphatidylglycerophosphate (ditetradecanoyl, n-C14:0)  (cytosol)

17. Phosphatidylglycerol phosphate phosphatase (n-C14:0)
   H2O + Phosphatidylglycerophosphate (ditetradecanoyl, n-C14:0) => Phosphatidylglycerol (ditetradecanoyl, n-C14:0) + Phosphate  (cytosol)

18. Phosphatidylserine syntase (n-C14:0)
   CDP-1,2-ditetradecanoylglycerol + L-Serine => CMP + H+ + Phosphatidylserine (ditetradecanoyl, n-C14:0)  (cytosol)
   Genes: NZ_CP050956_1_1037

19. Phosphatidylserine decarboxylase (n-C14:0)
   H+ + Phosphatidylserine (ditetradecanoyl, n-C14:0) => CO2 + Phosphatidylethanolamine (ditetradecanoyl, n-C14:0)  (cytosol)
   Genes: NZ_CP050956_1_1038

20. Acylphosphatase (C14:0)
   H2O + Tetradecanoyl-phosphate (n-C14:0) => 2 H+ + Phosphate + Tetradecanoate (n-C14:0)  (cytosol)

21. 2-acyl-glycerophospho-ethanolamine acyltransferase (n-C14:0)
   2-Acyl-sn-glycero-3-phosphoethanolamine (n-C14:0) + ATP + Tetradecanoate (n-C14:0) => AMP + Phosphatidylethanolamine (ditetradecanoyl, n-C14:0) + Diphosphate  (cytosol)
   Genes: NZ_CP050956_1_4192

22. 2-acyl-glycerophospho-glycerol acyltransferase (n-C14:0)
   2-Acyl-sn-glycero-3-phosphoglycerol (n-C14:0) + ATP + Tetradecanoate (n-C14:0) => AMP + Phosphatidylglycerol (ditetradecanoyl, n-C14:0) + Diphosphate  (cytosol)
   Genes: NZ_CP050956_1_4192

23. Acyl-(acyl carrier protein):phosphate acyltransferase (C14:1)
   H+ + Phosphate + Cis-tetradec-7-enoyl-[acyl-carrier protein] (n-C14:1) => Acyl carrier protein + Tetradecanoyl-phosphate (n-C14:1)  (cytosol)
   Genes: NZ_CP050956_1_1314

24. Acyl-phosphate:glycerol-3-phosphate acyltransferase (C14:1)
   Glycerol 3-phosphate + Tetradecanoyl-phosphate (n-C14:1) => 1-tetradec-7-enoyl-sn-glycerol 3-phosphate + H+ + Phosphate  (cytosol)

25. 1-tetradec-7-enoyl-sn-glycerol 3-phosphate O-acyltransferase (n-C14:1), EC 2.3.1.51
   1-tetradec-7-enoyl-sn-glycerol 3-phosphate + Cis-tetradec-7-enoyl-[acyl-carrier protein] (n-C14:1) => Acyl carrier protein + 1,2-ditetradec-7-enoyl-sn-glycerol 3-phosphate  (cytosol)
   Genes: NZ_CP050956_1_795

26. CDP-diacylglycerol synthetase (n-C14:1), EC 2.7.7.41
   CTP + H+ + 1,2-ditetradec-7-enoyl-sn-glycerol 3-phosphate => CDP-1,2-ditetradec-7-enoylglycerol + Diphosphate  (cytosol)

27. Phosphatidylglycerol synthase (n-C14:1)
   CDP-1,2-ditetradec-7-enoylglycerol + Glycerol 3-phosphate => CMP + H+ + Phosphatidylglycerophosphate (ditetradec-7-enoyl, n-C14:1)  (cytosol)

28. Phosphatidylglycerol phosphate phosphatase (n-C14:1)
   H2O + Phosphatidylglycerophosphate (ditetradec-7-enoyl, n-C14:1) => Phosphatidylglycerol (ditetradec-7-enoyl, n-C14:1) + Phosphate  (cytosol)

29. Phosphatidylserine syntase (n-C14:1)
   CDP-1,2-ditetradec-7-enoylglycerol + L-Serine => CMP + H+ + Phosphatidylserine (ditetradec-7-enoyl, n-C14:1)  (cytosol)
   Genes: NZ_CP050956_1_1037

30. Phosphatidylserine decarboxylase (n-C14:1)
   H+ + Phosphatidylserine (ditetradec-7-enoyl, n-C14:1) => CO2 + Phosphatidylethanolamine (ditetradec-7-enoyl, n-C14:1)  (cytosol)
   Genes: NZ_CP050956_1_1038

31. Acylphosphatase (C14:1)
   H2O + Tetradecanoyl-phosphate (n-C14:1) => 2 H+ + Phosphate + Tetradecenoate (n-C14:1)  (cytosol)

32. 2-acyl-glycerophospho-ethanolamine acyltransferase (n-C14:1)
   2-Acyl-sn-glycero-3-phosphoethanolamine (n-C14:1) + ATP + Tetradecenoate (n-C14:1) => AMP + Phosphatidylethanolamine (ditetradec-7-enoyl, n-C14:1) + Diphosphate  (cytosol)
   Genes: NZ_CP050956_1_4192

33. 2-acyl-glycerophospho-glycerol acyltransferase (n-C14:1)
   2-Acyl-sn-glycero-3-phosphoglycerol (n-C14:1) + ATP + Tetradecenoate (n-C14:1) => AMP + Phosphatidylglycerol (ditetradec-7-enoyl, n-C14:1) + Diphosphate  (cytosol)
   Genes: NZ_CP050956_1_4192

34. Acyl-(acyl carrier protein):phosphate acyltransferase (C16:0)
   H+ + Palmitoyl-ACP (n-C16:0ACP) + Phosphate => Acyl carrier protein + Hexadecanoyl-phosphate (n-C16:0)  (cytosol)
   Genes: NZ_CP050956_1_1314

35. Acyl-phosphate:glycerol-3-phosphate acyltransferase (C16:0)
   Glycerol 3-phosphate + Hexadecanoyl-phosphate (n-C16:0) => 1-hexadecanoyl-sn-glycerol 3-phosphate + H+ + Phosphate  (cytosol)

36. 1-hexadecanoyl-sn-glycerol 3-phosphate O-acyltransferase (n-C16:0), EC 2.3.1.51
   1-hexadecanoyl-sn-glycerol 3-phosphate + Palmitoyl-ACP (n-C16:0ACP) => Acyl carrier protein + 1,2-dihexadecanoyl-sn-glycerol 3-phosphate  (cytosol)
   Genes: NZ_CP050956_1_795

37. CDP-diacylglycerol synthetase (n-C16:0), EC 2.7.7.41
   CTP + H+ + 1,2-dihexadecanoyl-sn-glycerol 3-phosphate => CDP-1,2-dihexadecanoylglycerol + Diphosphate  (cytosol)
   Genes: NZ_CP050956_1_2995

38. Phosphatidylglycerol synthase (n-C16:0), EC 2.7.8.5
   CDP-1,2-dihexadecanoylglycerol + Glycerol 3-phosphate => CMP + H+ + Phosphatidylglycerophosphate (dihexadecanoyl, n-C16:0)  (cytosol)

39. Phosphatidylserine syntase (n-C16:0), EC 2.7.8.8
   CDP-1,2-dihexadecanoylglycerol + L-Serine => CMP + H+ + Phosphatidylserine (dihexadecanoyl, n-C16:0)  (cytosol)
   Genes: NZ_CP050956_1_1037

40. Phosphatidylserine decarboxylase (n-C16:0), EC 4.1.1.65
   H+ + Phosphatidylserine (dihexadecanoyl, n-C16:0) => CO2 + Phosphatidylethanolamine (dihexadecanoyl, n-C16:0)  (cytosol)
   Genes: NZ_CP050956_1_1038

41. Acylphosphatase (C16:0)
   H2O + Hexadecanoyl-phosphate (n-C16:0) => 2 H+ + Hexadecanoate (n-C16:0) + Phosphate  (cytosol)

42. 2-acyl-glycerophospho-ethanolamine acyltransferase (n-C16:0), EC 2.3.1.40
   2-Acyl-sn-glycero-3-phosphoethanolamine (n-C16:0) + ATP + Hexadecanoate (n-C16:0) => AMP + Phosphatidylethanolamine (dihexadecanoyl, n-C16:0) + Diphosphate  (cytosol)
   Genes: NZ_CP050956_1_4192

43. 2-acyl-glycerophospho-glycerol acyltransferase (n-C16:0)
   2-Acyl-sn-glycero-3-phosphoglycerol (n-C16:0) + ATP + Hexadecanoate (n-C16:0) => AMP + Phosphatidylglycerol (dihexadecanoyl, n-C16:0) + Diphosphate  (cytosol)
   Genes: NZ_CP050956_1_4192

44. Acyl-(acyl carrier protein):phosphate acyltransferase (C16:1)
   H+ + Cis-hexadec-9-enoyl-[acyl-carrier protein] (n-C16:1) + Phosphate => Acyl carrier protein + Hexadecanoyl-phosphate (n-C16:1)  (cytosol)
   Genes: NZ_CP050956_1_1314

45. Acyl-phosphate:glycerol-3-phosphate acyltransferase (C16:1)
   Glycerol 3-phosphate + Hexadecanoyl-phosphate (n-C16:1) => 1-hexadec-9-enoyl-sn-glycerol 3-phosphate + H+ + Phosphate  (cytosol)

46. 1-hexadec-7-enoyl-sn-glycerol 3-phosphate O-acyltransferase (n-C16:1), EC 2.3.1.51
   1-hexadec-9-enoyl-sn-glycerol 3-phosphate + Cis-hexadec-9-enoyl-[acyl-carrier protein] (n-C16:1) => Acyl carrier protein + 1,2-dihexadec-9-enoyl-sn-glycerol 3-phosphate  (cytosol)
   Genes: NZ_CP050956_1_795

47. CDP-diacylglycerol synthetase (n-C16:1), EC 2.7.7.41
   CTP + H+ + 1,2-dihexadec-9-enoyl-sn-glycerol 3-phosphate => CDP-1,2-dihexadec-9-enoylglycerol + Diphosphate  (cytosol)
   Genes: NZ_CP050956_1_2995

48. Phosphatidylglycerol synthase (n-C16:1), EC 2.7.8.5
   CDP-1,2-dihexadec-9-enoylglycerol + Glycerol 3-phosphate => CMP + H+ + Phosphatidylglycerophosphate (dihexadec-9-enoyl, n-C16:1)  (cytosol)

49. Phosphatidylglycerol phosphate phosphatase (n-C16:1), EC 3.1.3.27
   H2O + Phosphatidylglycerophosphate (dihexadec-9-enoyl, n-C16:1) => Phosphatidylglycerol (dihexadec-9-enoyl, n-C16:1) + Phosphate  (cytosol)

50. Phosphatidylserine syntase (n-C16:1), EC 2.7.8.8
   CDP-1,2-dihexadec-9-enoylglycerol + L-Serine => CMP + H+ + Phosphatidylserine (dihexadec-9-enoyl, n-C16:1)  (cytosol)
   Genes: NZ_CP050956_1_1037

51. Phosphatidylserine decarboxylase (n-C16:1), EC 4.1.1.65
   H+ + Phosphatidylserine (dihexadec-9-enoyl, n-C16:1) => CO2 + Phosphatidylethanolamine (dihexadec-9enoyl, n-C16:1)  (cytosol)
   Genes: NZ_CP050956_1_1038

52. Acylphosphatase (C16:1)
   H2O + Hexadecanoyl-phosphate (n-C16:1) => 2 H+ + Hexadecenoate (n-C16:1) + Phosphate  (cytosol)

53. 2-acyl-glycerophospho-ethanolamine acyltransferase (n-C16:1)
   2-Acyl-sn-glycero-3-phosphoethanolamine (n-C16:1) + ATP + Hexadecenoate (n-C16:1) => AMP + Phosphatidylethanolamine (dihexadec-9enoyl, n-C16:1) + Diphosphate  (cytosol)
   Genes: NZ_CP050956_1_4192

54. 2-acyl-glycerophospho-glycerol acyltransferase (n-C16:1)
   2-Acyl-sn-glycero-3-phosphoglycerol (n-C16:1) + ATP + Hexadecenoate (n-C16:1) => AMP + Phosphatidylglycerol (dihexadec-9-enoyl, n-C16:1) + Diphosphate  (cytosol)
   Genes: NZ_CP050956_1_4192

55. Acyl-(acyl carrier protein):phosphate acyltransferase (C18:0)
   H+ + Octadecanoyl-ACP (n-C18:0ACP) + Phosphate => Acyl carrier protein + Octadecanoyl-phosphate (n-C18:0)  (cytosol)
   Genes: NZ_CP050956_1_1314

56. Acyl-phosphate:glycerol-3-phosphate acyltransferase (C18:0)
   Glycerol 3-phosphate + Octadecanoyl-phosphate (n-C18:0) => 1-octadecanoyl-sn-glycerol 3-phosphate + H+ + Phosphate  (cytosol)

57. 1-octadecanoyl-sn-glycerol 3-phosphate O-acyltransferase (n-C18:0), EC 2.3.1.51
   1-octadecanoyl-sn-glycerol 3-phosphate + Octadecanoyl-ACP (n-C18:0ACP) => Acyl carrier protein + 1,2-dioctadecanoyl-sn-glycerol 3-phosphate  (cytosol)
   Genes: NZ_CP050956_1_795

58. CDP-diacylglycerol synthetase (n-C18:0), EC 2.7.7.41
   CTP + H+ + 1,2-dioctadecanoyl-sn-glycerol 3-phosphate => CDP-1,2-dioctadecanoylglycerol + Diphosphate  (cytosol)
   Genes: NZ_CP050956_1_2995

59. Phosphatidylglycerol synthase (n-C18:0), EC 2.7.8.5
   CDP-1,2-dioctadecanoylglycerol + Glycerol 3-phosphate => CMP + H+ + Phosphatidylglycerophosphate (dioctadecanoyl, n-C18:0)  (cytosol)

60. Phosphatidylserine syntase (n-C18:0), EC 2.7.8.8
   CDP-1,2-dioctadecanoylglycerol + L-Serine => CMP + H+ + Phosphatidylserine (dioctadecanoyl, n-C18:0)  (cytosol)
   Genes: NZ_CP050956_1_1037

61. Phosphatidylserine decarboxylase (n-C18:0), EC 4.1.1.65
   H+ + Phosphatidylserine (dioctadecanoyl, n-C18:0) => CO2 + Phosphatidylethanolamine (dioctadecanoyl, n-C18:0)  (cytosol)
   Genes: NZ_CP050956_1_1038

62. Acylphosphatase (C18:0)
   H2O + Octadecanoyl-phosphate (n-C18:0) => 2 H+ + Octadecanoate (n-C18:0) + Phosphate  (cytosol)

63. 2-acyl-glycerophospho-ethanolamine acyltransferase (n-C18:0), EC 2.3.1.40
   2-Acyl-sn-glycero-3-phosphoethanolamine (n-C18:0) + ATP + Octadecanoate (n-C18:0) => AMP + Phosphatidylethanolamine (dioctadecanoyl, n-C18:0) + Diphosphate  (cytosol)
   Genes: NZ_CP050956_1_4192

64. 2-acyl-glycerophospho-glycerol acyltransferase (n-C18:0)
   2-Acyl-sn-glycero-3-phosphoglycerol (n-C18:0) + ATP + Octadecanoate (n-C18:0) => AMP + Phosphatidylglycerol (dioctadecanoyl, n-C18:0) + Diphosphate  (cytosol)
   Genes: NZ_CP050956_1_4192

65. Acyl-(acyl carrier protein):phosphate acyltransferase (C18:1)
   H+ + Cis-octadec-11-enoyl-[acyl-carrier protein] (n-C18:1) + Phosphate => Acyl carrier protein + Octadecanoyl-phosphate (n-C18:1)  (cytosol)
   Genes: NZ_CP050956_1_1314

66. Acyl-phosphate:glycerol-3-phosphate acyltransferase (C18:1)
   Glycerol 3-phosphate + Octadecanoyl-phosphate (n-C18:1) => 1-octadec-11-enoyl-sn-glycerol 3-phosphate + H+ + Phosphate  (cytosol)

67. 1-octadec-7-enoyl-sn-glycerol 3-phosphate O-acyltransferase (n-C18:1), EC 2.3.1.51
   1-octadec-11-enoyl-sn-glycerol 3-phosphate + Cis-octadec-11-enoyl-[acyl-carrier protein] (n-C18:1) => Acyl carrier protein + 1,2-dioctadec-11-enoyl-sn-glycerol 3-phosphate  (cytosol)
   Genes: NZ_CP050956_1_795

68. CDP-diacylglycerol synthetase (n-C18:1), EC 2.7.7.41
   CTP + H+ + 1,2-dioctadec-11-enoyl-sn-glycerol 3-phosphate => CDP-1,2-dioctadec-11-enoylglycerol + Diphosphate  (cytosol)
   Genes: NZ_CP050956_1_2995

69. Phosphatidylglycerol synthase (n-C18:1), EC 2.7.8.5
   CDP-1,2-dioctadec-11-enoylglycerol + Glycerol 3-phosphate => CMP + H+ + Phosphatidylglycerophosphate (dioctadec-11-enoyl, n-C18:1)  (cytosol)

70. Phosphatidylserine syntase (n-C18:1), EC 2.7.8.8
   CDP-1,2-dioctadec-11-enoylglycerol + L-Serine => CMP + H+ + Phosphatidylserine (dioctadec-11-enoyl, n-C18:1)  (cytosol)
   Genes: NZ_CP050956_1_1037

71. Phosphatidylserine decarboxylase (n-C18:1), EC 4.1.1.65
   H+ + Phosphatidylserine (dioctadec-11-enoyl, n-C18:1) => CO2 + Phosphatidylethanolamine (dioctadec-11-enoyl, n-C18:1)  (cytosol)
   Genes: NZ_CP050956_1_1038

72. Acylphosphatase (C18:1)
   H2O + Octadecanoyl-phosphate (n-C18:1) => 2 H+ + Octadecenoate (n-C18:1) + Phosphate  (cytosol)

73. 2-acyl-glycerophospho-ethanolamine acyltransferase (n-C18:1)
   2-Acyl-sn-glycero-3-phosphoethanolamine (n-C18:1) + ATP + Octadecenoate (n-C18:1) => AMP + Phosphatidylethanolamine (dioctadec-11-enoyl, n-C18:1) + Diphosphate  (cytosol)
   Genes: NZ_CP050956_1_4192

74. 2-acyl-glycerophospho-glycerol acyltransferase (n-C18:1)
   2-Acyl-sn-glycero-3-phosphoglycerol (n-C18:1) + ATP + Octadecenoate (n-C18:1) => AMP + Phosphatidylglycerol (dioctadec-11-enoyl, n-C18:1) + Diphosphate  (cytosol)
   Genes: NZ_CP050956_1_4192

75. Aldose reductase (acetol)
   Acetol + H+ + NADH => (R)-Propane-1,2-diol + NAD+  (cytosol)

76. Diacylglycerol kinase (n-C14:0)
   1,2-Diacyl-sn-glycerol (ditetradecanoyl, n-C14:0) + ATP => ADP + H+ + 1,2-ditetradecanoyl-sn-glycerol 3-phosphate  (cytosol)

77. Diacylglycerol kinase (n-C14:1)
   1,2-Diacyl-sn-glycerol (ditetradec-7-enoyl, n-C14:1) + ATP => ADP + H+ + 1,2-ditetradec-7-enoyl-sn-glycerol 3-phosphate  (cytosol)

78. Diacylglycerol kinase (n-C16:1)
   1,2-Diacyl-sn-glycerol (dihexadec-9-enoyl, n-C16:1) + ATP => ADP + H+ + 1,2-dihexadec-9-enoyl-sn-glycerol 3-phosphate  (cytosol)

79. Diacylglycerol kinase (n-C18:1)
   1,2-Diacyl-sn-glycerol (dioctadec-11-enoyl, n-C18:1) + ATP => ADP + H+ + 1,2-dioctadec-11-enoyl-sn-glycerol 3-phosphate  (cytosol)

80. Glycerophosphodiester phosphodiesterase (Glycerophosphocholine), EC 3.1.4.46
   Sn-Glycero-3-phosphocholine + H2O => Choline + Glycerol 3-phosphate + H+  (cytosol)
   Genes: NZ_CP050956_1_109 or NZ_CP050956_1_2388

81. Glycerol-3-phosphate acyltransferase (C12:0), EC 2.3.1.15
   Dodecanoyl-ACP (n-C12:0ACP) + Glycerol 3-phosphate => 1-dodecanoyl-sn-glycerol 3-phosphate + Acyl carrier protein  (cytosol)
   Genes: NZ_CP050956_1_1314

82. Glycerol-3-phosphate acyltransferase (C14:0), EC 2.3.1.15
   Glycerol 3-phosphate + Myristoyl-ACP (n-C14:0ACP) => 1-tetradecanoyl-sn-glycerol 3-phosphate + Acyl carrier protein  (cytosol)
   Genes: NZ_CP050956_1_1314

83. Glycerol-3-phosphate acyltransferase (C14:1), EC 2.3.1.15
   Glycerol 3-phosphate + Cis-tetradec-7-enoyl-[acyl-carrier protein] (n-C14:1) => 1-tetradec-7-enoyl-sn-glycerol 3-phosphate + Acyl carrier protein  (cytosol)
   Genes: NZ_CP050956_1_1314

84. Glycerol-3-phosphate acyltransferase (C16:0), EC 2.3.1.15
   Glycerol 3-phosphate + Palmitoyl-ACP (n-C16:0ACP) => 1-hexadecanoyl-sn-glycerol 3-phosphate + Acyl carrier protein  (cytosol)
   Genes: NZ_CP050956_1_1314

85. Glycerol-3-phosphate acyltransferase (C16:1), EC 2.3.1.15
   Glycerol 3-phosphate + Cis-hexadec-9-enoyl-[acyl-carrier protein] (n-C16:1) => 1-hexadec-9-enoyl-sn-glycerol 3-phosphate + Acyl carrier protein  (cytosol)
   Genes: NZ_CP050956_1_1314

86. Glycerol-3-phosphate acyltransferase (C18:0), EC 2.3.1.15
   Glycerol 3-phosphate + Octadecanoyl-ACP (n-C18:0ACP) => 1-octadecanoyl-sn-glycerol 3-phosphate + Acyl carrier protein  (cytosol)
   Genes: NZ_CP050956_1_1314

87. Glycerol-3-phosphate acyltransferase (C18:1), EC 2.3.1.15
   Glycerol 3-phosphate + Cis-octadec-11-enoyl-[acyl-carrier protein] (n-C18:1) => 1-octadec-11-enoyl-sn-glycerol 3-phosphate + Acyl carrier protein  (cytosol)
   Genes: NZ_CP050956_1_1314

88. Glycerol-3-phosphate dehydrogenase (NAD), EC 1.1.1.94
   Glycerol 3-phosphate + NAD+ <=> Dihydroxyacetone phosphate + H+ + NADH  (cytosol)
   Genes: NZ_CP050956_1_2669

89. Lysophospholipase L2 (2-acylglycerophosphotidate, n-C12:0), EC 3.1.1.5
   2-dodecanoyl-sn-glycerol 3-phosphate + H2O => Dodecanoate (n-C12:0) + Glycerol 3-phosphate + 2 H+  (cytosol)

90. Lysophospholipase L2 (2-acylglycerophosphotidate, n-C14:0), EC 3.1.1.5
   2-tetradecanoyl-sn-glycerol 3-phosphate + H2O => Glycerol 3-phosphate + 2 H+ + Tetradecanoate (n-C14:0)  (cytosol)

91. Lysophospholipase L2 (2-acylglycerophosphotidate, n-C14:1), EC 3.1.1.5
   2-tetradec-7-enoyl-sn-glycerol 3-phosphate + H2O => Glycerol 3-phosphate + 2 H+ + Tetradecenoate (n-C14:1)  (cytosol)

92. Lysophospholipase L2 (2-acylglycerophosphotidate, n-C16:0), EC 3.1.1.5
   2-hexadecanoyl-sn-glycerol 3-phosphate + H2O => Glycerol 3-phosphate + 2 H+ + Hexadecanoate (n-C16:0)  (cytosol)

93. Lysophospholipase L2 (2-acylglycerophosphotidate, n-C16:1)
   2-hexadec-9-enoyl-sn-glycerol 3-phosphate + H2O => Glycerol 3-phosphate + 2 H+ + Hexadecenoate (n-C16:1)  (cytosol)

94. Lysophospholipase L2 (2-acylglycerophosphotidate, n-C18:0), EC 3.1.1.5
   2-octadecanoyl-sn-glycerol 3-phosphate + H2O => Glycerol 3-phosphate + 2 H+ + Octadecanoate (n-C18:0)  (cytosol)

95. Lysophospholipase L2 (2-acylglycerophosphotidate, n-C18:1)
   2-octadec-11-enoyl-sn-glycerol 3-phosphate + H2O => Glycerol 3-phosphate + 2 H+ + Octadecenoate (n-C18:1)  (cytosol)

96. Lysophospholipase L2 (2-acylglycerophosphoethanolamine, n-C12:0)
   2-Acyl-sn-glycero-3-phosphoethanolamine (n-C12:0) + H2O => Dodecanoate (n-C12:0) + Sn-Glycero-3-phosphoethanolamine + H+  (cytosol)

97. Glycerophosphodiester phosphodiesterase (Glycerophosphoethanolamine), EC 3.1.4.46
   Sn-Glycero-3-phosphoethanolamine + H2O => Ethanolamine + Glycerol 3-phosphate + H+  (cytosol)
   Genes: NZ_CP050956_1_109 or NZ_CP050956_1_2323 or NZ_CP050956_1_2388